One subsystem of AGORA2 Escherichia coli DEC5B, a genome-scale metabolic model of Escherichia coli DEC5B, version 2.01: 5 reactions and 5 genes.

reaction | equation | compartment | EC | gene rule | PMID
Dimethylallyltranstransferase | Dimethylallyl diphosphate + Isopentenyl diphosphate → Geranyl diphosphate + Diphosphate | cytosol | 2.5.1.1 | unknown genes and (WP_000347215.1 or ECDEC5B_RS21775) and ECDEC5B_RS06075 | -
Geranyltranstransferase | Geranyl diphosphate + Isopentenyl diphosphate → Farnesyl diphosphate + Diphosphate | cytosol | 2.5.1.10 | unknown genes and ECDEC5B_RS06075 and (ECDEC5B_RS21775 or WP_000347215.1)) or (WP_000347215.1 or ECDEC5B_RS21775) | -
Farnesyltranstransferase | Farnesyl diphosphate + Isopentenyl diphosphate → 2-trans,6-trans,10-trans-geranylgeranyl diphosphate(3-) + Diphosphate | cytosol | 2.5.1.29 | ECDEC5B_RS06075 | -
Farnesyltranstransferase (Trans, Trans, Cis-Geranylgeranyl Diphosphate-Generating) | Farnesyl diphosphate + Isopentenyl diphosphate → Diphosphate + trans,trans,cis-Geranylgeranyl diphosphate | cytosol | 2.5.1.- | ECDEC5B_RS23295 | -
Squalene epoxidase (nad[c]) | H+ + NADH + O2 + squalene → (S)-2,3-epoxysqualene + H2O + NAD+ | cytosol | - | WP_000649829.1 | -

Subsystem: Cholesterol metabolism